Transport, ABC system in an organism or community that the file does not name
Subsystem of NL_bin_34_pep (JianfengLiu1/Biohydrogen_GEMs_iMeta), a genome-scale metabolic model of an organism or community that the file does not name. It holds 14 reactions and 1 gene.
The model file names no subsystems; reactions are grouped by the subsystem or pathway that their identifiers have in BiGG, VMH, KEGG or MetaCyc, so a group may be only a fragment of its pathway.

1. L Alaninylglutamate  LalaLglu  transport via ABC system  periplasm (ALAGLUabcpp)
   L-alanine-L-glutamate [periplasm] + ATP [cytosol] + H2O [cytosol] → L-alanine-L-glutamate [cytosol] + ADP [cytosol] + H+ [cytosol] + Phosphate [cytosol]
   Genes: NL_bin_34_GM000471

2. L Alaninylhistidine  Ala His  transport via ABC system  periplasm (ALAHISabcpp)
   L alaninylhistidine [periplasm] + ATP [cytosol] + H2O [cytosol] → ADP [cytosol] + L alaninylhistidine [cytosol] + H+ [cytosol] + Phosphate [cytosol]
   Genes: NL_bin_34_GM000471

3. L Alaninylleucine  Ala Leu  transport via ABC system  periplasm (ALALEUabcpp)
   L alaninylleucine [periplasm] + ATP [cytosol] + H2O [cytosol] → ADP [cytosol] + L alaninylleucine [cytosol] + H+ [cytosol] + Phosphate [cytosol]
   Genes: NL_bin_34_GM000471

4. L Alaninylthreonine  Ala thr  transport via ABC system  periplasm (ALATHRabcpp)
   L alaninylthreonine [periplasm] + ATP [cytosol] + H2O [cytosol] → ADP [cytosol] + L alaninylthreonine [cytosol] + H+ [cytosol] + Phosphate [cytosol]
   Genes: NL_bin_34_GM000471

5. L Alaninyltryptophan  Ala Trp  transport via ABC system  periplasm (ALATRPabcpp)
   L alaninyltryptophan [periplasm] + ATP [cytosol] + H2O [cytosol] → ADP [cytosol] + L alaninyltryptophan [cytosol] + H+ [cytosol] + Phosphate [cytosol]
   Genes: NL_bin_34_GM000471

6. L Glycinylglutamine  Gly Gln  transport via ABC system  periplasm (GLYGLNabcpp)
   ATP [cytosol] + L glycinylglutamine [periplasm] + H2O [cytosol] → ADP [cytosol] + L glycinylglutamine [cytosol] + H+ [cytosol] + Phosphate [cytosol]
   Genes: NL_bin_34_GM000471

7. L Glycinylglutamate  Gly Glu  transport via ABC system  periplasm (GLYGLUabcpp)
   ATP [cytosol] + L glycinylglutamate [periplasm] + H2O [cytosol] → ADP [cytosol] + L glycinylglutamate [cytosol] + H+ [cytosol] + Phosphate [cytosol]
   Genes: NL_bin_34_GM000471

8. L Glycinilglycine  Gly Gly  transport via ABC system  periplasm (GLYGLYabcpp)
   ATP [cytosol] + Glycylglycine [periplasm] + H2O [cytosol] → ADP [cytosol] + Glycylglycine [cytosol] + H+ [cytosol] + Phosphate [cytosol]
   Genes: NL_bin_34_GM000471

9. L Glycinylmethionine  Gly Met  transport via ABC system  periplasm (GLYMETabcpp)
   ATP [cytosol] + L Glycinylmethionine [periplasm] + H2O [cytosol] → ADP [cytosol] + L Glycinylmethionine [cytosol] + H+ [cytosol] + Phosphate [cytosol]
   Genes: NL_bin_34_GM000471

10. L Glycinilphenylalanin  Gly Phe  transport via ABC system  periplasm (GLYPHEabcpp)
   ATP [cytosol] + Glycylphenylalanine [periplasm] + H2O [cytosol] → ADP [cytosol] + Glycylphenylalanine [cytosol] + H+ [cytosol] + Phosphate [cytosol]
   Genes: NL_bin_34_GM000471

11. L Glycinylserine  Gly Ser  transport via ABC system  periplasm (GLYSERabcpp)
   ATP [cytosol] + L glycinylserine [periplasm] + H2O [cytosol] → ADP [cytosol] + L glycinylserine [cytosol] + H+ [cytosol] + Phosphate [cytosol]
   Genes: NL_bin_34_GM000471

12. L Histidinylglycine  His Gly  transport via ABC system  periplasm (HISGLYabcpp)
   ATP [cytosol] + H2O [cytosol] + L histidinylglycine [periplasm] → ADP [cytosol] + H+ [cytosol] + L histidinylglycine [cytosol] + Phosphate [cytosol]
   Genes: NL_bin_34_GM000471

13. L Histidinylhistidine  His His  transport via ABC system  periplasm (HISHISabcpp)
   ATP [cytosol] + H2O [cytosol] + L histidinylhistidine [periplasm] → ADP [cytosol] + H+ [cytosol] + L histidinylhistidine [cytosol] + Phosphate [cytosol]
   Genes: NL_bin_34_GM000471

14. L leucylleucine  leuleu  transport via ABC system  periplasm (LEULEUabcpp)
   ATP [cytosol] + H2O [cytosol] + Leucylleucine [periplasm] → ADP [cytosol] + H+ [cytosol] + Leucylleucine [cytosol] + Phosphate [cytosol]
   Genes: NL_bin_34_GM000471